A KEGG organism pathway
Organism: Chryseobacterium nepalense (Prokaryotes > Bacteria > Bacteroidota > Chryseobacterium) (part 6 of 6)
Projected from a reference pathway through KEGG orthologs, so not all of it need apply to this organism.

[Further reactions]
D-Gluconic acid <=> D-Glucono-1,5-lactone. D-Glucono-1,5-lactone + H2O <=> D-Gluconic acid (R01519, EC 3.1.1.17). Catalysed by gluconolactonase: M0D58_17475.
D-Glucono-1,5-lactone <=> beta-D-Glucose. beta-D-Glucose + NAD+ <=> D-Glucono-1,5-lactone + NADH + H+ (R01520, EC 1.1.1.47). Catalysed by glucose 1-dehydrogenase: M0D58_07540.
D-Glucono-1,5-lactone <=> beta-D-Glucose. beta-D-Glucose + NADP+ <=> D-Glucono-1,5-lactone + NADPH + H+ (R01521, EC 1.1.1.47). Catalysed by glucose 1-dehydrogenase: M0D58_07540.
D-Gluconic acid <=> 6-Phospho-D-gluconate. ATP + D-Gluconic acid <=> ADP + 6-Phospho-D-gluconate (R01737, EC 2.7.1.12). Catalysed by gluconokinase: M0D58_16890.
Thymidine <=> dTMP. ATP + Thymidine <=> ADP + dTMP (R01567, EC 2.7.1.21). Catalysed by thymidine kinase: M0D58_11150.
dTTP <=> dTMP. dTTP + H2O <=> dTMP + Diphosphate (R11323, EC 3.6.1.-). Catalysed by nucleoside triphosphate pyrophosphatase: M0D58_11230.
Thymidine <=> dTMP. dTMP + H2O <=> Thymidine + Orthophosphate (R01569, EC 3.1.3.5). Catalysed by 5'-nucleotidase: M0D58_07515; 5'/3'-nucleotidase: surE.
7,8-Diaminononanoate <=> 8-Amino-7-(carboxyamino)nonanoate. 7,8-Diaminononanoate + CO2 <=> 8-Amino-7-(carboxyamino)nonanoate (R12933, EC 6.3.3.3). Catalysed by dethiobiotin synthetase: bioD.
3-Hydroxypimeloyl-CoA <=> 3-Oxopimeloyl-CoA. 3-Hydroxypimeloyl-CoA + NAD+ <=> 3-Oxopimeloyl-CoA + NADH + H+ (R05305, EC 1.1.1.35). Catalysed by 3-hydroxyacyl-CoA dehydrogenase: M0D58_02490.
3-Oxopimeloyl-CoA <=> Glutaryl-CoA. 3-Oxopimeloyl-CoA + CoA <=> Glutaryl-CoA + Acetyl-CoA (R05586, EC 2.3.1.16). Catalysed by acetyl-CoA acyltransferase: M0D58_02485.
Biotin <=> Biotinyl-5'-AMP. ATP + Biotin <=> Diphosphate + Biotinyl-5'-AMP (R01074, EC 6.3.4.15). Catalysed by BirA family transcriptional regulator, biotin operon repressor / biotin---[acetyl-CoA-carboxylase] ligase: M0D58_12365.
Biotinyl-5'-AMP <=> Holo-[carboxylase]. Biotinyl-5'-AMP + Apo-[carboxylase] <=> AMP + Holo-[carboxylase] (R05145, EC 6.3.4.15). Catalysed by BirA family transcriptional regulator, biotin operon repressor / biotin---[acetyl-CoA-carboxylase] ligase: M0D58_12365.
HCO3- <=> CO2. HCO3- + H+ <=> CO2 + H2O (R10092, EC 4.2.1.1). Catalysed by carbonic anhydrase: M0D58_12635, M0D58_12650.
Starch <=> alpha-D-Glucose. Starch + H2O <=> D-Glucose + Starch (R01790, EC 3.2.1.3). Catalysed by glucan 1,4-alpha-glucosidase: M0D58_00085, M0D58_01775.
Starch <=> Dextrin. Starch <=> Dextrin + Maltose (R02112, EC 3.2.1.1). Catalysed by alpha-amylase: M0D58_02170, M0D58_08625, M0D58_14935, M0D58_16075.
Maltodextrin <=> Maltose. Maltodextrin + H2O <=> Maltose (R11262, EC 3.2.1.1). Catalysed by alpha-amylase: M0D58_02170, M0D58_08625, M0D58_14935, M0D58_16075.
Maltose <=> D-Glucose. Amylose + n D-Glucose <=> n Maltose (R05196, EC 2.4.1.25). Catalysed by 4-alpha-glucanotransferase: M0D58_13585.
Tetrahydrobiopterin <=> 7,8-Dihydrobiopterin. Tetrahydrobiopterin + NADP+ <=> 7,8-Dihydrobiopterin + NADPH + H+ (R11765, EC 1.5.1.3). Catalysed by dihydrofolate reductase: M0D58_14295.
Naringenin <=> Naringenin 7-O-beta-D-glucoside. Naringenin 7-O-beta-D-glucoside + H2O <=> Naringenin + beta-D-Glucose (R13081, EC 3.2.1.21). Catalysed by beta-glucosidase: M0D58_01405, M0D58_01625, bglX, M0D58_05535, M0D58_05750.
(S)-4-Hydroxymandelonitrile <=> Dhurrin. Dhurrin + H2O <=> (S)-4-Hydroxymandelonitrile + beta-D-Glucose (R10035, EC 3.2.1.21). Catalysed by beta-glucosidase: M0D58_01405, M0D58_01625, bglX, M0D58_05535, M0D58_05750.
N-Acylsphingosine <=> Glucosylceramide. Glucosylceramide + H2O <=> D-Glucose + N-Acylsphingosine (R01498, EC 3.2.1.45). Catalysed by glucosylceramidase: M0D58_01985, M0D58_02000.
L-Ribulose 5-phosphate <=> L-Ribulose. ATP + L-Ribulose <=> ADP + L-Ribulose 5-phosphate (R02439, EC 2.7.1.16). Catalysed by L-ribulokinase: M0D58_01415.
Molybdoenzyme molybdenum cofactor <=> Guanylyl molybdenum cofactor. Molybdoenzyme molybdenum cofactor + GTP <=> Guanylyl molybdenum cofactor + Diphosphate (R11581, EC 2.7.7.77). Catalysed by molybdenum cofactor guanylyltransferase: M0D58_04490.
Molybdoenzyme molybdenum cofactor <=> Cytidylyl molybdenum cofactor. Molybdoenzyme molybdenum cofactor + CTP <=> Cytidylyl molybdenum cofactor + Diphosphate (R11582, EC 2.7.7.76). Catalysed by molybdenum cofactor cytidylyltransferase: M0D58_04450.
Propanoate <=> Propanoyl-CoA. ATP + Propanoate + CoA <=> AMP + Diphosphate + Propanoyl-CoA (R00925, EC 6.2.1.1, 6.2.1.17). Catalysed by acetyl-CoA synthetase: acs; propionyl-CoA synthetase: M0D58_00360.
D-Tagatose 6-phosphate <=> D-Tagatose 1,6-bisphosphate. D-Tagatose 6-phosphate + ATP <=> D-Tagatose 1,6-bisphosphate + ADP (R03236, EC 2.7.1.11). Catalysed by 6-phosphofructokinase 1: pfkA.
D-Tagatose 6-phosphate <=> D-Tagatose 1,6-bisphosphate. CTP + D-Tagatose 6-phosphate <=> CDP + D-Tagatose 1,6-bisphosphate (R03237, EC 2.7.1.11). Catalysed by 6-phosphofructokinase 1: pfkA.
D-Tagatose 6-phosphate <=> D-Tagatose 1,6-bisphosphate. UTP + D-Tagatose 6-phosphate <=> UDP + D-Tagatose 1,6-bisphosphate (R03238, EC 2.7.1.11). Catalysed by 6-phosphofructokinase 1: pfkA.
D-Tagatose 6-phosphate <=> D-Tagatose 1,6-bisphosphate. ITP + D-Tagatose 6-phosphate <=> IDP + D-Tagatose 1,6-bisphosphate (R03239, EC 2.7.1.11). Catalysed by 6-phosphofructokinase 1: pfkA.
3,4-Dihydroxymandelaldehyde <=> 3,4-Dihydroxyphenylethyleneglycol. 3,4-Dihydroxyphenylethyleneglycol + NAD+ <=> 3,4-Dihydroxymandelaldehyde + NADH + H+ (R04880, EC 1.1.1.1). Catalysed by alcohol dehydrogenase, propanol-preferring: adhP.
L-Glutamate 5-semialdehyde <=> L-Glutamate. L-Glutamate 5-semialdehyde + NAD+ + H2O <=> L-Glutamate + NADH + H+ (R00245, EC 1.2.1.88). Catalysed by 1-pyrroline-5-carboxylate dehydrogenase: pruA.
3'-Phosphoadenylyl sulfate <=> Adenylyl sulfate. 3'-Phosphoadenylyl sulfate + H2O <=> Adenylyl sulfate + Orthophosphate (R00508, EC 3.1.3.7). Catalysed by bifunctional oligoribonuclease and PAP phosphatase NrnA: M0D58_09220.
D-Galactose <=> D-Tagatose (R13545, EC 5.3.1.4). Catalysed by L-arabinose isomerase: araA.
UDP-L-arabinose <=> UDP-L-arabinofuranose (R09009, EC 5.4.99.9). Catalysed by UDP-galactopyranose mutase: glf.
Arabinan <=> L-Arabinose. Arabinan + H2O <=> Arabinan + L-Arabinose (R01762, EC 3.2.1.55). Catalysed by alpha-L-arabinofuranosidase: M0D58_01410; arabinoxylan arabinofuranohydrolase: M0D58_01360, M0D58_01370, M0D58_01375.
Raffinose <=> Sucrose. Raffinose + H2O <=> D-Galactose + Sucrose (R01103, EC 3.2.1.22). Catalysed by alpha-galactosidase: M0D58_01365.
Melibiose <=> D-Glucose. Melibiose + H2O <=> D-Galactose + D-Glucose (R01101, EC 3.2.1.22). Catalysed by alpha-galactosidase: M0D58_01365.
D-Gal alpha 1->6D-Gal alpha 1->6D-Glucose <=> D-Galactose. D-Gal alpha 1->6D-Gal alpha 1->6D-Glucose + H2O <=> D-Galactose + Melibiose (R05549, EC 3.2.1.22). Catalysed by alpha-galactosidase: M0D58_01365.
Raffinose <=> Stachyose. Stachyose + H2O <=> Raffinose + D-Galactose (R03634, EC 3.2.1.22). Catalysed by alpha-galactosidase: M0D58_01365.
sn-Glycerol 3-phosphate <=> Glycerone phosphate. sn-Glycerol 3-phosphate + NAD+ <=> Glycerone phosphate + NADH + H+ (R00842, EC 1.1.1.94). Catalysed by glycerol-3-phosphate dehydrogenase (NAD(P)+): M0D58_07565.
sn-Glycerol 3-phosphate <=> Glycerone phosphate. sn-Glycerol 3-phosphate + NADP+ <=> Glycerone phosphate + NADPH + H+ (R00844, EC 1.1.1.94). Catalysed by glycerol-3-phosphate dehydrogenase (NAD(P)+): M0D58_07565.
1,2-Diacyl-sn-glycerol <=> Phosphatidate. ATP + 1,2-Diacyl-sn-glycerol <=> ADP + Phosphatidate (R02240, EC 2.7.1.107). Catalysed by diacylglycerol kinase (ATP): M0D58_04875.
1-Aminocyclopropane-1-carboxylate <=> 2-Oxobutanoate. 1-Aminocyclopropane-1-carboxylate + H2O <=> 2-Oxobutanoate + Ammonia (R00997, EC 3.5.99.7). Catalysed by 1-aminocyclopropane-1-carboxylate deaminase: M0D58_16030.
Lactosylceramide <=> Globotriaosylceramide. H2O + Globotriaosylceramide <=> D-Galactose + Lactosylceramide (R05961, EC 3.2.1.22). Catalysed by alpha-galactosidase: M0D58_01365.
Globotriaosylceramide <=> Globoside. H2O + Globoside <=> N-Acetyl-D-galactosamine + Globotriaosylceramide (R05963, EC 3.2.1.52). Catalysed by hexosaminidase: M0D58_04790.
GM3 <=> GM2. GM2 + H2O <=> GM3 + N-Acetyl-D-galactosamine (R06004, EC 3.2.1.52). Catalysed by hexosaminidase: M0D58_04790.
Pectate <=> 4-(4-Deoxy-alpha-D-gluc-4-enuronosyl)-D-galacturonate. Pectate <=> 4-(4-Deoxy-alpha-D-gluc-4-enuronosyl)-D-galacturonate + Pectate (R02361, EC 4.2.2.2). Catalysed by pectate lyase: M0D58_07905.
5-Dehydro-4-deoxy-D-glucuronate <=> (4S)-4,6-Dihydroxy-2,5-dioxohexanoate (R04383, EC 5.3.1.17). Catalysed by 4-deoxy-L-threo-5-hexosulose-uronate ketol-isomerase: kduI (M0D58_07840).
4-Deoxy-L-threo-hex-4-enopyranuronate <=> 5-Dehydro-4-deoxy-D-glucuronate (R13196, EC 4.2.99.25). Catalysed by unsaturated pyranuronate lyase: M0D58_07900.
CDP-diacylglycerol <=> Phosphatidylglycerophosphate. CDP-diacylglycerol + sn-Glycerol 3-phosphate <=> CMP + Phosphatidylglycerophosphate (R01801, EC 2.7.8.5). Catalysed by CDP-diacylglycerol---glycerol-3-phosphate 3-phosphatidyltransferase: M0D58_15265.
D-Glucose 6-phosphate <=> D-Glucose. ATP + D-Glucose <=> ADP + D-Glucose 6-phosphate (R00299, EC 2.7.1.2). Catalysed by glucokinase: M0D58_17165; glucokinase: M0D58_11730.
D-Glucose 6-phosphate <=> D-Fructose 6-phosphate (R00771, EC 5.3.1.9). Catalysed by glucose-6-phosphate isomerase: pgi.
Lactosylceramide sulfate <=> Gangliotriaosylceramide-II3 sulfate. Gangliotriaosylceramide-II3 sulfate + H2O <=> Lactosylceramide sulfate + N-Acetyl-D-galactosamine (R12963, EC 3.2.1.52). Catalysed by hexosaminidase: M0D58_04790.
Glutathione <=> Cys-Gly. Glutathione + H2O <=> Cys-Gly + L-Glutamate (R00494, EC 3.4.19.13). Catalysed by gamma-glutamyltranspeptidase / glutathione hydrolase: ggt (M0D58_17925).
Cys-Gly <=> Glycine + L-Cysteine. Cys-Gly + H2O <=> L-Cysteine + Glycine (R00899, EC 3.4.11.1, 3.4.11.2, 3.4.13.-). Catalysed by leucyl aminopeptidase: M0D58_03740; aminopeptidase N: M0D58_16110; dipeptidase D: M0D58_07055.
Glutathione <=> (5-L-Glutamyl)-L-amino acid. Glutathione + L-Amino acid <=> Cys-Gly + (5-L-Glutamyl)-L-amino acid (R01262, EC 2.3.2.2). Catalysed by gamma-glutamyltranspeptidase / glutathione hydrolase: ggt.
R-S-Glutathione <=> R-S-Cysteinylglycine. R-S-Glutathione + H2O <=> R-S-Cysteinylglycine + L-Glutamate (R03916, EC 2.3.2.2). Catalysed by gamma-glutamyltranspeptidase / glutathione hydrolase: ggt.
R-S-Cysteinylglycine <=> S-Substituted L-cysteine. R-S-Cysteinylglycine + H2O <=> S-Substituted L-cysteine + Glycine (R04951, EC 3.4.11.1, 3.4.11.2, 3.4.13.-). Catalysed by leucyl aminopeptidase: M0D58_03740; aminopeptidase N: M0D58_16110; dipeptidase D: M0D58_07055.
Glutathione disulfide <=> Glutathione. Hydrogen peroxide + 2 Glutathione <=> Glutathione disulfide + 2 H2O (R00274, EC 1.11.1.9). Catalysed by glutathione peroxidase: M0D58_03305.
L-Fucose <=> L-Fucono-1,5-lactone. L-Fucose + NAD+ <=> L-Fucono-1,5-lactone + NADH + H+ (R08926, EC 1.1.1.122). Catalysed by D-threo-aldose 1-dehydrogenase: M0D58_02985.
4-Hydroxy-2-oxoglutarate <=> Glyoxylate. 4-Hydroxy-2-oxoglutarate <=> Pyruvate + Glyoxylate (R00470, EC 4.1.3.42). Catalysed by 2-dehydro-3-deoxyphosphogluconate aldolase / (4S)-4-hydroxy-2-oxoglutarate aldolase: eda.
L-Asparagine <=> L-Aspartate. L-Asparagine + H2O <=> L-Aspartate + Ammonia (R00485, EC 3.5.1.1). Catalysed by L-asparaginase: M0D58_07270; L-asparaginase / beta-aspartyl-peptidase: M0D58_03785.
L-Asparagine <=> L-Aspartate. ATP + L-Aspartate + L-Glutamine + H2O <=> AMP + Diphosphate + L-Asparagine + L-Glutamate (R00578, EC 6.3.5.4). Catalysed by asparagine synthase (glutamine-hydrolysing): asnB (M0D58_07130), asnB (M0D58_15495).
ITP <=> IMP. ITP + H2O <=> IMP + Diphosphate (R00720, EC 3.6.1.66). Catalysed by XTP/dITP diphosphohydrolase: rdgB.
ITP <=> IDP. ATP + IDP <=> ADP + ITP (R00722, EC 2.7.4.6). Catalysed by nucleoside-diphosphate kinase: M0D58_02250.
Ethanol <=> Acetaldehyde. Ethanol + NADP+ <=> Acetaldehyde + NADPH + H+ (R00746, EC 1.1.1.2). Catalysed by alcohol dehydrogenase (NADP+): M0D58_08610.
Ethanol <=> Acetaldehyde. Ethanol + NAD+ <=> Acetaldehyde + NADH + H+ (R00754, EC 1.1.1.1). Catalysed by alcohol dehydrogenase, propanol-preferring: adhP.
Dolichyl phosphate D-mannose <=> GDP-mannose + Dolichyl phosphate. GDP-mannose + Dolichyl phosphate <=> GDP + Dolichyl phosphate D-mannose (R01009, EC 2.4.1.83). Catalysed by dolichol-phosphate mannosyltransferase: M0D58_12345.
D-Ribose <=> D-Ribose 5-phosphate. ATP + D-Ribose <=> ADP + D-Ribose 5-phosphate (R01051, EC 2.7.1.15). Catalysed by ribokinase: M0D58_15320.
2-Oxosuccinamate <=> Oxaloacetate. 2-Oxosuccinamate + H2O <=> Oxaloacetate + Ammonia (R00348, EC 3.5.1.3). Catalysed by omega-amidase: M0D58_11940.
Acyl-[acyl-carrier protein] <=> trans-2,3-Dehydroacyl-[acyl-carrier protein]. Acyl-[acyl-carrier protein] + NADP+ <=> trans-2,3-Dehydroacyl-[acyl-carrier protein] + NADPH + H+ (R01404, EC 1.3.1.10). Catalysed by enoyl-[acyl-carrier protein] reductase I: M0D58_02010.
1,4-beta-D-Xylan <=> D-Xylose. D-Xylose + 1,4-beta-D-Xylan <=> 1,4-beta-D-Xylan + H2O (R01433, EC 3.2.1.37). Catalysed by xylan 1,4-beta-xylosidase: M0D58_01340.
D-Xylose <=> D-Xylulose (R01432, EC 5.3.1.5). Catalysed by xylose isomerase: xylA.
Cob(I)alamin <=> Cobamide coenzyme. ATP + Cob(I)alamin <=> Triphosphate + Cobamide coenzyme (R01492, EC 2.5.1.17). Catalysed by cob(I)alamin adenosyltransferase: M0D58_15650.
Deoxycytidine <=> dCMP. dCMP + H2O <=> Deoxycytidine + Orthophosphate (R01664, EC 3.1.3.5). Catalysed by 5'-nucleotidase: M0D58_07515; 5'/3'-nucleotidase: surE.
Deoxycytidine <=> dCMP. ATP + Deoxycytidine <=> ADP + dCMP (R01666, EC 2.7.1.74). Catalysed by deoxyadenosine/deoxycytidine kinase: M0D58_04965.
Pyridoxal <=> Pyridoxamine. Pyridoxamine + H2O + Oxygen <=> Pyridoxal + Ammonia + Hydrogen peroxide (R01710, EC 1.4.3.5). Catalysed by pyridoxamine 5'-phosphate oxidase: pdxH.
Pyridoxal <=> Pyridoxine. Pyridoxine + Oxygen <=> Pyridoxal + Hydrogen peroxide (R01711, EC 1.4.3.5). Catalysed by pyridoxamine 5'-phosphate oxidase: pdxH.
(R)-S-Lactoylglutathione <=> (R)-Lactate. (R)-S-Lactoylglutathione + H2O <=> Glutathione + (R)-Lactate (R01736, EC 3.1.2.6). Catalysed by hydroxyacylglutathione hydrolase: M0D58_04775, M0D58_11955, M0D58_14765.
Nicotinamide-beta-riboside <=> Nicotinamide. Nicotinamide-beta-riboside + Orthophosphate <=> Nicotinamide + alpha-D-Ribose 1-phosphate (R02294, EC 2.4.2.1). Catalysed by purine-nucleoside phosphorylase: M0D58_08640; purine-nucleoside phosphorylase: deoD.
Nicotinamide-beta-riboside <=> Nicotinamide D-ribonucleotide. Nicotinamide D-ribonucleotide + H2O <=> Nicotinamide-beta-riboside + Orthophosphate (R02323, EC 3.1.3.5). Catalysed by 5'-nucleotidase: M0D58_07515; 5'/3'-nucleotidase: surE.
Nicotinamide D-ribonucleotide <=> NAD+. ATP + Nicotinamide D-ribonucleotide <=> Diphosphate + NAD+ (R00137, EC 2.7.7.18). Catalysed by nicotinate-nucleotide adenylyltransferase: nadD.
Nicotinamide D-ribonucleotide <=> Nicotinate D-ribonucleotide. Nicotinamide D-ribonucleotide + H2O <=> Nicotinate D-ribonucleotide + Ammonia (R02322, EC 3.5.1.42). Catalysed by nicotinamide-nucleotide amidase: M0D58_02365, M0D58_04310.
L-Rhamnose <=> L-Rhamnulose (R02437, EC 5.3.1.14). Catalysed by L-rhamnose isomerase / sugar isomerase: M0D58_00835.
Deoxycytidine <=> Deoxyuridine. Deoxycytidine + H2O <=> Deoxyuridine + Ammonia (R02485, EC 3.5.4.5). Catalysed by cytidine deaminase: M0D58_15985.
Deoxyuridine <=> dUMP. ATP + Deoxyuridine <=> ADP + dUMP (R02099, EC 2.7.1.21). Catalysed by thymidine kinase: M0D58_11150.
Deoxyuridine <=> dUMP. dUMP + H2O <=> Deoxyuridine + Orthophosphate (R02102, EC 3.1.3.5). Catalysed by 5'-nucleotidase: M0D58_07515; 5'/3'-nucleotidase: surE.
Deoxyuridine <=> Uracil. Deoxyuridine + Orthophosphate <=> Uracil + 2-Deoxy-D-ribose 1-phosphate (R02484, EC 2.4.2.3, 2.4.2.1). Catalysed by uridine phosphorylase: M0D58_02030; purine-nucleoside phosphorylase: M0D58_08640; purine-nucleoside phosphorylase: deoD.
(R)-S-Lactoylglutathione <=> Methylglyoxal. (R)-S-Lactoylglutathione <=> Glutathione + Methylglyoxal (R02530, EC 4.4.1.5). Catalysed by lactoylglutathione lyase: M0D58_07690.
beta-D-Fructose 6-phosphate <=> alpha-D-Glucose 6-phosphate. alpha-D-Glucose 6-phosphate <=> beta-D-Fructose 6-phosphate (R02740, EC 5.3.1.9). Catalysed by glucose-6-phosphate isomerase: pgi.
2-Deoxy-D-ribose 5-phosphate <=> D-Glyceraldehyde 3-phosphate. 2-Deoxy-D-ribose 5-phosphate <=> D-Glyceraldehyde 3-phosphate + Acetaldehyde (R01066, EC 4.1.2.4). Catalysed by deoxyribose-phosphate aldolase: deoC (M0D58_08125).
2-Deoxy-D-ribose 5-phosphate <=> Deoxyribose. 2-Deoxy-D-ribose 5-phosphate + ADP <=> Deoxyribose + ATP (R02750, EC 2.7.1.15). Catalysed by ribokinase: M0D58_15320.
3-Oxoacyl-[acyl-carrier protein] <=> (3R)-3-Hydroxyacyl-[acyl-carrier protein]. (3R)-3-Hydroxyacyl-[acyl-carrier protein] + NADP+ <=> 3-Oxoacyl-[acyl-carrier protein] + NADPH + H+ (R02767, EC 1.1.1.100). Catalysed by 3-oxoacyl-[acyl-carrier protein] reductase: fabG.
(3R)-3-Hydroxyacyl-[acyl-carrier protein] <=> trans-2,3-Dehydroacyl-[acyl-carrier protein]. (3R)-3-Hydroxyacyl-[acyl-carrier protein] <=> trans-2,3-Dehydroacyl-[acyl-carrier protein] + H2O (R10208, EC 4.2.1.59). Catalysed by 3-hydroxyacyl-[acyl-carrier-protein] dehydratase: M0D58_09770; UDP-3-O-[3-hydroxymyristoyl] N-acetylglucosamine deacetylase / 3-hydroxyacyl-[acyl-carrier-protein] dehydratase: M0D58_15575.
UDP-N-acetylmuramoyl-L-alanine <=> UDP-N-acetylmuramoyl-L-alanyl-D-glutamate. ATP + UDP-N-acetylmuramoyl-L-alanine + D-Glutamate <=> ADP + Orthophosphate + UDP-N-acetylmuramoyl-L-alanyl-D-glutamate (R02783, EC 6.3.2.9). Catalysed by UDP-N-acetylmuramoylalanine--D-glutamate ligase: murD (M0D58_11660).
UDP-N-acetylmuramoyl-L-alanyl-gamma-D-glutamyl-L-lysine <=> UDPMurNAc(oyl-L-Ala-D-gamma-Glu-L-Lys-D-Ala-D-Ala). ATP + UDP-N-acetylmuramoyl-L-alanyl-gamma-D-glutamyl-L-lysine + D-Alanyl-D-alanine <=> ADP + Orthophosphate + UDPMurNAc(oyl-L-Ala-D-gamma-Glu-L-Lys-D-Ala-D-Ala) (R04573, EC 6.3.2.10). Catalysed by Alr-MurF fusion protein: M0D58_11155; UDP-N-acetylmuramoyl-tripeptide--D-alanyl-D-alanine ligase: murF.
UDPMurNAc(oyl-L-Ala-D-gamma-Glu-L-Lys-D-Ala-D-Ala) <=> MurAc(oyl-L-Ala-D-gamma-Glu-L-Lys-D-Ala-D-Ala)-diphospho-undecaprenol. UDPMurNAc(oyl-L-Ala-D-gamma-Glu-L-Lys-D-Ala-D-Ala) + di-trans,poly-cis-Undecaprenyl phosphate <=> UMP + MurAc(oyl-L-Ala-D-gamma-Glu-L-Lys-D-Ala-D-Ala)-diphospho-undecaprenol (R05629, EC 2.7.8.13). Catalysed by phospho-N-acetylmuramoyl-pentapeptide-transferase: mraY.
MurAc(oyl-L-Ala-D-gamma-Glu-L-Lys-D-Ala-D-Ala)-diphospho-undecaprenol <=> Undecaprenyl-diphospho-N-acetylmuramoyl-(N-acetylglucosamine)-L-alanyl-gamma-D-glutamyl-L-lysyl-D-alanyl-D-alanine. MurAc(oyl-L-Ala-D-gamma-Glu-L-Lys-D-Ala-D-Ala)-diphospho-undecaprenol + UDP-N-acetyl-alpha-D-glucosamine <=> Undecaprenyl-diphospho-N-acetylmuramoyl-(N-acetylglucosamine)-L-alanyl-gamma-D-glutamyl-L-lysyl-D-alanyl-D-alanine + UDP (R05662, EC 2.4.1.227). Catalysed by UDP-N-acetylglucosamine--N-acetylmuramyl-(pentapeptide) pyrophosphoryl-undecaprenol N-acetylglucosamine transferase: murG.
XTP <=> Xanthosine 5'-phosphate. XTP + H2O <=> Xanthosine 5'-phosphate + Diphosphate (R02720, EC 3.6.1.66). Catalysed by XTP/dITP diphosphohydrolase: rdgB.
Pantetheine <=> Pantetheine 4'-phosphate. ATP + Pantetheine <=> ADP + Pantetheine 4'-phosphate (R02971, EC 2.7.1.33). Catalysed by type III pantothenate kinase: M0D58_12165.
UDP-N-acetylmuramoyl-L-alanine <=> UDP-N-acetylmuramate. ATP + UDP-N-acetylmuramate + L-Alanine <=> ADP + Orthophosphate + UDP-N-acetylmuramoyl-L-alanine (R03193, EC 6.3.2.8). Catalysed by UDP-N-acetylmuramate--alanine ligase: murC (M0D58_11645).
3'-AMP <=> Adenosine. 3'-AMP + H2O <=> Adenosine + Orthophosphate (R01562, EC 3.1.3.6). Catalysed by 5'/3'-nucleotidase: surE.
3'-UMP <=> Uridine. 3'-UMP + H2O <=> Uridine + Orthophosphate (R01877, EC 3.1.3.6). Catalysed by 5'/3'-nucleotidase: surE.
Carbamate <=> Carbamoyl phosphate. ATP + Carbamate <=> ADP + Carbamoyl phosphate (R01395, EC 6.3.5.5). Catalysed by carbamoyl-phosphate synthase large subunit: carB, M0D58_12760; carbamoyl-phosphate synthase small subunit: M0D58_00460.
D-Allose 6-phosphate <=> D-Allulose 6-phosphate (R09030, EC 5.3.1.6). Catalysed by ribose 5-phosphate isomerase B: rpiB.
L-Selenocysteine <=> L-Alanine + Hydrogen selenide. L-Selenocysteine + Reduced acceptor <=> Hydrogen selenide + L-Alanine + Acceptor (R03599, EC 4.4.1.16). Catalysed by cysteine desulfurase / selenocysteine lyase: M0D58_02445, M0D58_10355.
Glutaminyl-tRNA <=> L-Glutamine. ATP + L-Glutamine + tRNA(Gln) <=> AMP + Diphosphate + Glutaminyl-tRNA (R03652, EC 6.1.1.18). Catalysed by glutaminyl-tRNA synthetase: M0D58_16225.
L-Glutamyl-tRNA(Gln) <=> L-Glutamate. ATP + L-Glutamate + tRNA(Gln) <=> AMP + Diphosphate + L-Glutamyl-tRNA(Gln) (R03651, EC 6.1.1.24). Catalysed by nondiscriminating glutamyl-tRNA synthetase: gltX.
3'-CMP <=> Cytidine. 3'-CMP + H2O <=> Cytidine + Orthophosphate (R02370, EC 3.1.3.6). Catalysed by 5'/3'-nucleotidase: surE.
Globoside <=> alpha-D-Galactosyl-(1->4)-beta-D-galactosyl-(1->4)-beta-D-glucosyl-(1<->1)-ceramide. alpha-D-Galactosyl-(1->4)-beta-D-galactosyl-(1->4)-beta-D-glucosyl-(1<->1)-ceramide + N-Acetyl-D-galactosamine <=> Globoside + H2O (R04184, EC 3.2.1.52). Catalysed by hexosaminidase: M0D58_04790.
alpha-D-Galactosyl-(1->4)-beta-D-galactosyl-(1->4)-beta-D-glucosyl-(1<->1)-ceramide <=> Lactosylceramide. alpha-D-Galactosyl-(1->4)-beta-D-galactosyl-(1->4)-beta-D-glucosyl-(1<->1)-ceramide + H2O <=> D-Galactose + Lactosylceramide (R03618, EC 3.2.1.22). Catalysed by alpha-galactosidase: M0D58_01365.
O-1-Alk-1-enyl-2-acyl-sn-glycero-3-phosphoethanolamine <=> 1-Alkenyl-2-acylglycerol. O-1-Alk-1-enyl-2-acyl-sn-glycero-3-phosphoethanolamine + H2O <=> 1-Alkenyl-2-acylglycerol + Ethanolamine phosphate (R07381, EC 3.1.4.3). Catalysed by phospholipase C: M0D58_09540.
N-Acetyl-D-galactosaminyl-(N-acetylneuraminyl)-D-galactosyl-D-glucosylceramide <=> GM3. N-Acetyl-D-galactosaminyl-(N-acetylneuraminyl)-D-galactosyl-D-glucosylceramide + H2O <=> GM3 + N-Acetyl-D-galactosamine (R04586, EC 3.2.1.52). Catalysed by hexosaminidase: M0D58_04790.
Se-Methyl-L-selenocysteine <=> Methaneselenol. Se-Methyl-L-selenocysteine + H2O <=> Pyruvate + Ammonia + Methaneselenol (R09366, EC 4.4.1.1). Catalysed by cystathionine gamma-lyase: M0D58_15940.
Selenohomocysteine <=> L-Selenomethionine. Selenohomocysteine + 5-Methyltetrahydropteroyltri-L-glutamate <=> L-Selenomethionine + Tetrahydropteroyltri-L-glutamate (R09365, EC 2.1.1.13). Catalysed by 5-methyltetrahydrofolate--homocysteine methyltransferase: M0D58_13530, metH.
L-Selenomethionine <=> Methaneselenol. L-Selenomethionine + H2O <=> Methaneselenol + Ammonia + 2-Oxobutanoate (R04770, EC 4.4.1.1, 4.4.1.11). Catalysed by cystathionine gamma-lyase: M0D58_15940; methionine-gamma-lyase: M0D58_16985.
L-Selenomethionine <=> Selenomethionyl-tRNA(Met). ATP + L-Selenomethionine + tRNA(Met) <=> AMP + Diphosphate + Selenomethionyl-tRNA(Met) (R04773, EC 6.1.1.10). Catalysed by methionyl-tRNA synthetase: metG (M0D58_00065).
GA2 <=> Lactosylceramide. GA2 + H2O <=> Lactosylceramide + N-Acetyl-D-galactosamine (R03492, EC 3.2.1.52). Catalysed by hexosaminidase: M0D58_04790.
Guanosine 3'-phosphate <=> Guanosine. Guanosine 3'-phosphate + H2O <=> Guanosine + Orthophosphate (R02148, EC 3.1.3.6). Catalysed by 5'/3'-nucleotidase: surE.
trans-3-Chloroallyl aldehyde <=> trans-3-Chloro-2-propene-1-ol. trans-3-Chloro-2-propene-1-ol + NAD+ <=> trans-3-Chloroallyl aldehyde + NADH + H+ (R05233, EC 1.1.1.1). Catalysed by alcohol dehydrogenase, propanol-preferring: adhP.
cis-3-Chloroallyl aldehyde <=> cis-3-Chloro-2-propene-1-ol. cis-3-Chloro-2-propene-1-ol + NAD+ <=> cis-3-Chloroallyl aldehyde + NADH + H+ (R05234, EC 1.1.1.1). Catalysed by alcohol dehydrogenase, propanol-preferring: adhP.
L-Allothreonine <=> Glycine. L-Allothreonine <=> Glycine + Acetaldehyde (R06171, EC 4.1.2.48). Catalysed by threonine aldolase: M0D58_03045.
(6Z,9Z,12Z)-Octadecatrienoic acid <=> Linoleate. Linoleate + 2 Reduced ferredoxin + Oxygen + 2 H+ <=> (6Z,9Z,12Z)-Octadecatrienoic acid + 2 Oxidized ferredoxin + 2 H2O (R07063, EC 1.14.19.46). Catalysed by sn-1 linoleoyl-lipid 6-desaturase: M0D58_13535.
Linamarin <=> Acetone cyanohydrin. Linamarin + H2O <=> Acetone cyanohydrin + beta-D-Glucose (R10040, EC 3.2.1.21). Catalysed by beta-glucosidase: M0D58_01405, M0D58_01625, bglX, M0D58_05535, M0D58_05750.
(S)-2-Aminobutanoate <=> 2-Oxobutanoate. (S)-2-Aminobutanoate + 2-Oxoglutarate <=> 2-Oxobutanoate + L-Glutamate (R10991, EC 2.6.1.42). Catalysed by branched-chain amino acid aminotransferase: M0D58_01810.
H. pylori KDO2-lipid IVA <=> Stearoyl-KDO2-lipid IVA. Octadecanoyl-[acyl-carrier protein] + H. pylori KDO2-lipid IVA <=> Stearoyl-KDO2-lipid IVA + Acyl-carrier protein (R12193, EC 2.3.1.-). Catalysed by Kdo2-lipid IVA lauroyltransferase/acyltransferase: M0D58_03680.
Daidzin <=> Daidzein. Daidzin + H2O <=> Daidzein + beta-D-Glucose (R13051, EC 3.2.1.21). Catalysed by beta-glucosidase: M0D58_01405, M0D58_01625, bglX, M0D58_05535, M0D58_05750.
Acyl-[acyl-carrier protein] + Malonyl-[acyl-carrier protein] <=> 3-Oxoacyl-[acyl-carrier protein] + CO2 + Acyl-carrier protein (R02768, EC 2.3.1.179, 2.3.1.41). Catalysed by 3-oxoacyl-[acyl-carrier-protein] synthase I: M0D58_09815; 3-oxoacyl-[acyl-carrier-protein] synthase II: fabF, M0D58_09740.

[Other genes on the map]
M0D58_08345: c-type cytochrome [K00406]
M0D58_10090: c-type cytochrome [K00406]
M0D58_05095: fatty acid desaturase [K00507; EC 1.14.19.1]
atpB (M0D58_03595): F0F1 ATP synthase subunit A [K02108]
M0D58_03585: F0F1 ATP synthase subunit B [K02109]
M0D58_03590: ATP synthase F0 subunit C [K02110]
atpA (M0D58_03575): F0F1 ATP synthase subunit alpha [K02111; EC 7.1.2.2, 7.2.2.1]
atpD (M0D58_03270): F0F1 ATP synthase subunit beta [K02112; EC 7.1.2.2, 7.2.2.1]
atpH (M0D58_03580): ATP synthase F1 subunit delta [K02113]
M0D58_03265: F0F1 ATP synthase subunit epsilon [K02114]
atpG (M0D58_03570): ATP synthase F1 subunit gamma [K02115]
M0D58_11675: penicillin-binding transpeptidase domain-containing protein [K03587; EC 3.4.16.4]
mtgA (M0D58_05045): monofunctional biosynthetic peptidoglycan transglycosylase [K03814; EC 2.4.99.28]
M0D58_02980: NAD(P)/FAD-dependent oxidoreductase [K03885; EC 1.6.5.9]
M0D58_08145: NAD(P)/FAD-dependent oxidoreductase [K03885; EC 1.6.5.9]
M0D58_10390: transglycosylase domain-containing protein [K05366; EC 2.4.99.28, 3.4.16.4]
M0D58_12120: penicillin-binding transpeptidase domain-containing protein [K05515; EC 3.4.16.4]
dacB (M0D58_03950): D-alanyl-D-alanine carboxypeptidase/D-alanyl-D-alanine-endopeptidase [K07259; EC 3.4.16.4, 3.4.21.-]
dacB (M0D58_04730): D-alanyl-D-alanine carboxypeptidase/D-alanyl-D-alanine-endopeptidase [K07259; EC 3.4.16.4, 3.4.21.-]
M0D58_17850: c-type cytochrome [K08738]
ccoN (M0D58_08340): cytochrome-c oxidase, cbb3-type subunit I [K15862; EC 7.1.1.9]
ccoN (M0D58_10080): cytochrome-c oxidase, cbb3-type subunit I [K15862; EC 7.1.1.9]

The pathway described above: Metabolic pathways - Chryseobacterium nepalense
KEGG pathway cnp01100

[Modules complete in this genome]
Tryptophan biosynthesis, chorismate => tryptophan (M00023)
C10-C20 isoprenoid biosynthesis, bacteria (M00364)
Histidine biosynthesis, PRPP => histidine (M00026)
Methionine degradation (M00035)
De novo purine biosynthesis, PRPP + glutamine => IMP (M00048)
Adenine ribonucleotide biosynthesis, IMP => ADP,ATP (M00049)
Guanine ribonucleotide biosynthesis, IMP => GDP,GTP (M00050)
Pyrimidine ribonucleotide biosynthesis, UMP => UDP/UTP,CDP/CTP (M00052)
Deoxyribonucleotide biosynthesis, ADP/GDP/CDP/UDP => dATP/dGTP/dCTP/dUTP (M00053)
beta-Oxidation, acyl-CoA synthesis (M00086)
Polyamine biosynthesis, arginine => agmatine => putrescine => spermidine (M00133)
CMP-KDO biosynthesis, ribulose-5P => CMP-KDO (M00063)
Cysteine biosynthesis, homocysteine + serine => cysteine (M00338)
Histidine degradation, histidine => N-formiminoglutamate => glutamate (M00045)
Citrate cycle, first carbon oxidation, oxaloacetate => 2-oxoglutarate (M00010)
Citrate cycle, second carbon oxidation, 2-oxoglutarate => oxaloacetate (M00011)
Glycolysis, core module involving three-carbon compounds (M00002)
Gluconeogenesis, oxaloacetate => fructose-6P (M00003)
Pentose phosphate pathway (Pentose phosphate cycle) (M00004)
PRPP biosynthesis, ribose-5P => PRPP (M00005)
Pentose phosphate pathway, oxidative phase, glucose-6P => ribulose-5P (M00006)
Glycolysis (Embden-Meyerhof pathway), glucose => pyruvate (M00001)
NAD biosynthesis, aspartate => quinolinate => NAD (M00115)
Pentose phosphate pathway, non-oxidative phase, fructose-6P => ribose-5P (M00007)
Citrate cycle (TCA cycle, Krebs cycle) (M00009)
Coenzyme A biosynthesis, pantothenate => CoA (M00120)
Heme biosynthesis, plants and bacteria, glutamate => heme (M00121)
Biotin biosynthesis, pimeloyl-ACP/CoA => biotin (M00123)
Lycopene biosynthesis, geranylgeranyl-PP => lycopene (M00097)
Glycine cleavage system (M00621)
Galactose degradation, Leloir pathway, galactose => alpha-D-glucose-1P (M00632)
UDP-Gal biosynthesis, Gal => UDP-Gal (M00554)
Galacturonate degradation, bacteria, galacturonate => pyruvate + glyceraldehyde-3P (M00631)
F-type ATPase, prokaryotes and chloroplasts (M00157)
Leucine biosynthesis, 2-oxoisovalerate => 2-oxoisocaproate (M00432)
Fatty acid biosynthesis, initiation (M00082)
Fatty acid biosynthesis, elongation (M00083)
CAM (Crassulacean acid metabolism), dark (M00168)
Pyruvate oxidation, pyruvate => acetyl-CoA (M00307)
Phosphatidylethanolamine (PE) biosynthesis, PA => PS => PE (M00093)
dTDP-L-Rha biosynthesis, Glc-1P => dTDP-L-Rha (M00793)
Glycogen biosynthesis, glucose-1P => glycogen/starch (M00854)
Lipoic acid biosynthesis, plants and bacteria, octanoyl-ACP => dihydrolipoyl-E2/H (M00881)
UDP-L-FucNAc biosynthesis, UDP-GlcNAc => UDP-L-FucNAc (M00923)
Proline degradation, proline => glutamate (M00970)
Proline metabolism (M00972)
UDP-GalNAcA biosynthesis, UDP-GlcNAc => UDP-GalNAcA (M01036)
UDP-GlcA/GalA biosynthesis, UDP-Glc => UDP-GlcA => UDP-GalA (M00999)
UDP-Galf biosynthesis, UDP-Glc => UDP-Galf (M01004)
GDP-Man biosynthesis, Fru-6P => GDP-Man (M01000)
